One subsystem of AGORA2 Salmonella enterica subsp enterica serovar Montevideo str CT 02035321, a genome-scale metabolic model of Salmonella enterica subsp enterica serovar Montevideo str CT 02035321, version 2.01: 15 reactions and 13 genes.

- N-acetyl-D-glucosamine + ATP → N-acetyl-D-glucosamine 6-phosphate(2-) + ADP + proton in the cytosol. N-Acetylglucosamine Kinase (EC 2.7.1.59), no gene assigned.
- N-acetyl-D-glucosamine 6-phosphate(2-) + Water → Acetate + D-Glucosamine 6-phosphate in the cytosol. N-Acetylglucosamine-6-Phosphate Deacetylase (EC 3.5.1.25), encoded by SEEM5321_RS14160.
- D-Glucosamine 6-phosphate + Water → D-Fructose 6-phosphate + Ammonium in the cytosol. Glucosamine-6-Phosphate Deaminase (EC 3.5.99.6), encoded by SEEM5321_RS14165.
- D-Fructose 6-phosphate + L-glutamine → D-Glucosamine 6-phosphate + L-glutamate in the cytosol. Glutamine-Fructose-6-Phosphate Transaminase (EC 2.6.1.16), encoded by 882860.3.2142.peg.
- N-acetyl-D-mannosamine 6-phosphate(2-) ⇌ N-acetyl-D-glucosamine 6-phosphate(2-) in the cytosol. N-acetylmannosamine 6-phosphate epimerase (EC 5.1.3.9), encoded by SEEM5321_RS20300 or SEEM5321_RS01165.
- N-acetylneuraminate → N-acetyl-D-mannosamine + Pyruvate in the cytosol. N-Acetylneuraminate lyase (EC 4.1.3.3), encoded by SEEM5321_RS20310.
- N-acetyl-D-mannosamine + ATP → N-acetyl-D-mannosamine 6-phosphate(2-) + ADP + proton in the cytosol. N-Acetyl-D-Mannosamine Kinase (EC 2.7.1.60), encoded by SEEM5321_RS20295.
- Water + UDP-N-acetyl-alpha-D-glucosamine(2-) ⇌ N-acetyl-D-mannosamine + proton + UDP in the cytosol. UDP-N-acetyl-D-glucosamine 2-epimerase (Hydrolysis) (EC 3.2.1.183, 5.1.3.14, 5.1.3.7), encoded by SEEM5321_RS21390.
- ATP + D-Glucosamine → ADP + D-Glucosamine 6-phosphate + proton in the cytosol. Hexokinase (D-Glucosamine:ATP) (EC 2.7.1.1, 2.7.1.8), no gene assigned.
- N-Acetyl-D-glucosamine 1-phosphate + proton + UTP → Diphosphate + UDP-N-acetyl-alpha-D-glucosamine(2-) in the cytosol. UDP-N-Acetylglucosamine Diphosphorylase (EC 2.7.7.23), encoded by 882860.3.1697_5_4.peg.
- UDP-N-acetyl-alpha-D-glucosamine(2-) ⇌ UDP-N-acetyl-D-mannosamine in the cytosol. UDP-N-acetylglucosamine 2-epimerase (EC 5.1.3.14), encoded by SEEM5321_RS21390.
- Water + 2 Nicotinamide adenine dinucleotide + UDP-N-acetyl-D-mannosamine → 3 proton + 2 Nicotinamide adenine dinucleotide - reduced + UDP-N-acetyl-D-mannosaminouronate in the cytosol. UDP-N-acetyl-D-mannosamine oxidoreductase (EC 1.1.1.336), encoded by SEEM5321_RS21395.
- UDP-N-acetyl-alpha-D-glucosamine(2-) ⇌ UDP-N-acetyl-D-galactosamine(2-) in the cytosol. UDP-N-Acetylglucosamine 4-Epimerase (EC 5.1.3.7), encoded by SEEM5321_RS14505 or SEEM5321_RS14505.
- (R)-3-Hydroxytetradecanoyl-[acyl-carrier protein] + UDP-N-acetyl-alpha-D-glucosamine(2-) ⇌ acyl carrier protein + UDP-3-O-(3-hydroxytetradecanoyl)-N-acetylglucosamine in the cytosol. UDP-N-acetylglucosamine acyltransferase (EC 2.3.1.129), encoded by SEEM5321_RS12010.
- Phosphoenolpyruvate + UDP-N-acetyl-alpha-D-glucosamine(2-) ⇌ hydrogenphosphate + UDP-N-acetyl-3-O-(1-carboxyvinyl)-D-glucosamine in the cytosol. UDP-N-acetylglucosamine 1-carboxyvinyltransferase (EC 2.5.1.7), encoded by SEEM5321_RS20145.

Genes: SEEM5321_RS20310, SEEM5321_RS14160, SEEM5321_RS20300, SEEM5321_RS01165, SEEM5321_RS20295, SEEM5321_RS14165, 882860.3.2142.peg, SEEM5321_RS21395, SEEM5321_RS21390, SEEM5321_RS14505, SEEM5321_RS12010, SEEM5321_RS20145, 882860.3.1697_5_4.peg

Subsystem: Aminosugar metabolism